Alternate Carbon source in an organism or community that the file does not name
Subsystem of iDK1463 (sys-bio/antimony), a genome-scale metabolic model of an organism or community that the file does not name. It holds 3 reactions and 5 genes.
The model file names no subsystems; reactions are grouped by the subsystem or pathway that their identifiers have in BiGG, VMH, KEGG or MetaCyc, so a group may be only a fragment of its pathway.

1. D Galactosamine 6 phosphate isomerase
   N Acetyl D galactosamine 6 phosphate + H2O → D Galactosamine 6 phosphate + Ammonium  (cytosol)
   Genes: C_RS18500 [ECOLIN_RS18080]

2. N Acetyl D Galactosamine 6 phosphate isomerase, EC 5.3.1.-
   D Galactosamine 6 phosphate + H2O → Ammonium + D-Tagatose 6-phosphate  (cytosol)
   Genes: C_RS18500 [ECOLIN_RS18080]

3. D Galactosamine transport via PEPPyr  periplasm
   D Galactosamine [periplasm] + Phosphoenolpyruvate [cytosol] → D Galactosamine 6 phosphate [cytosol] + Pyruvate [cytosol]
   Genes: C_RS18465 [ECOLIN_RS18045] and C_RS18485 [ECOLIN_RS18065] and C_RS18490 [ECOLIN_RS18070] and C_RS18495 [ECOLIN_RS18075]